R_bromii_L263 (cumbof/muODE): pyridoxal 5'-phosphate biosynthesis I
Organism: an organism or community that the file does not name
4 reactions and 4 genes.

1. D-erythrose 4-phosphate:NAD+ oxidoreductase, EC 1.2.1.72
   H2O + NAD + D-Erythrose4-phosphate ⇌ 2 H+ + NADH + 4-Phosphoerythronate  (cytosol)
   Genes: NZ_DS480316_1_48

2. 3-Phosphoserine:2-oxoglutarate aminotransferase, EC 2.6.1.52
   2-Oxoglutarate + phosphoserine ⇌ L-Glutamate + 3-Phosphonooxypyruvate  (cytosol)
   Genes: NZ_DS480328_1_55

3. O-Phospho-4-hydroxy-L-threonine:2-oxoglutarate aminotransferase, EC 2.6.1.52
   2-Oxoglutarate + 4-(Phosphonooxy)-threonine ⇌ L-Glutamate + 2-Oxo-3-hydroxy-4-phosphobutanoate  (cytosol)
   Genes: NZ_DS480328_1_55

4. 1-Deoxy-D-xylulose-5-phosphate pyruvate-lyase (carboxylating), EC 2.2.1.7
   H+ + Pyruvate + Glyceraldehyde3-phosphate → CO2 + 1-deoxy-D-xylulose5-phosphate  (cytosol)
   Genes: NZ_DS480312_1_121 or NZ_DS480318_1_239